1316413.3 (emmamglass/Bacterial_Pathogens_GENRE_Database): Pyruvate metabolism
Organism: Streptococcus salivarius
8 reactions and 17 genes.
The model file names no subsystems; reactions are grouped by the subsystem or pathway that their identifiers have in BiGG, VMH, KEGG or MetaCyc, so a group may be only a fragment of its pathway.
Identifiers like mpl:Mpal_1544 are KEGG genes, often of other species, which seem to stand in for this genome's matching genes.

- (R)-S-Lactoylglutathione + H2O ⇌ GSH + D-Lactate + H+ in the cytosol. Glyoxalase Ii (EC 3.1.2.6), encoded by mpl:Mpal_1544 or suw:SATW20_00780 or phx:KGNDJEFE_00345 or ccb:Clocel_2069 or ssah:HSISS4_01085 or rhoz:GXP67_34010 or pmic:NW74_03580.
- (R)-S-Lactoylglutathione ⇌ 2-Oxopropanal + GSH in the cytosol. (R)-S-Lactoylglutathione methylglyoxal-lyase (isomerizing) (EC 4.4.1.5), encoded by mmed:Mame_04769 or stj:SALIVA_1579.
- NAD + L-Malate ⇌ NADH + CO2 + Pyruvate in the cytosol. 'malic' enzyme (EC 1.1.1.38, 1.1.1.39), encoded by cac:CA_C1596.
- O2 + Phosphate + Pyruvate + H+ → Acetylphosphate + CO2 + H2O2 in the cytosol. Pyruvate:oxygen 2-oxidoreductase (phosphorylating) (EC 1.2.3.3), encoded by ssah:HSISS4_00987.
- H2O + Acetylphosphate → Phosphate + Acetate + H+ in the cytosol. Acylphosphatase (EC 3.6.1.7), encoded by stj:SALIVA_0244.
- NTP + Pyruvate ⇌ NDP + Phosphoenolpyruvate + H+ in the cytosol. NTP:pyruvate O2-phosphotransferase (EC 2.7.1.40), encoded by ssr:SALIVB_1191.
- H2O + CO2 + Phosphoenolpyruvate ⇌ Phosphate + Oxaloacetate + H+ in the cytosol. Phosphoenolpyruvate Carboxylase (EC 4.1.1.31), encoded by ssah:HSISS4_00672 or strs:SSAL8618_04150.
- CoA + Pyruvate ⇌ Acetyl-CoA + Formate in the cytosol. Pyruvate Formate Lyase (EC 2.3.1.54), encoded by ssah:HSISS4_01571 or stc:str1657.

Genes: ssah:HSISS4_00672, strs:SSAL8618_04150, mpl:Mpal_1544, suw:SATW20_00780, phx:KGNDJEFE_00345, ccb:Clocel_2069, ssah:HSISS4_01085, rhoz:GXP67_34010, pmic:NW74_03580, ssah:HSISS4_00987, mmed:Mame_04769, stj:SALIVA_1579, stj:SALIVA_0244, ssr:SALIVB_1191, ssah:HSISS4_01571, stc:str1657, cac:CA_C1596